Glycerophospholipid metabolism in Lactobacillus gasseri 202 4 (part 1 of 2)
Subsystem of AGORA2 Lactobacillus gasseri 202 4, a genome-scale metabolic model of Lactobacillus gasseri 202 4, version 2.01. It holds 153 reactions and 39 genes.
Reactions are grouped by the subsystem they have in other AGORA2 strains.

reaction | equation | compartment | EC | gene rule | PMID
AIHPDCOATA: 14-methyl-hexa-decanoyl-ACP[acyl-carrier-protein] transferase | 14-methyl-hexa-decanoyl-ACP + CoA <-> acyl carrier protein + fa12coa,Anteiso-C17:0 CoA Anteisoheptadecanoyl-CoA | cytoplasm | 2.3.1.180 | - | -
2MBCOATA: 2-methylbutanoyl-CoA[acyl-carrier-protein] transferase | 2-methylbutanoyl-CoA(4-) + acyl carrier protein <-> 2-methylbutanoyl-ACP,2-methylbutyryl-ACP + CoA | cytoplasm | 2.3.1.180 | - | -
IHPDCOATA: 15-methyl-hexa-decanoyl-ACP[acyl-carrier-protein] transferase | 15-methyl-hexa-decanoyl-ACP + CoA <-> acyl carrier protein + fa11coa, Iso-C17:0 CoA Isoheptadecanoyl-CoA | cytoplasm | 2.3.1.180 | - | -
IVCOATA: 3-methylbutanoyl-CoA[acyl-carrier-protein] transferase | acyl carrier protein + Isovaleryl-CoA <-> 3-methylbutanoyl-ACP,isovaleryl-ACP + CoA | cytoplasm | 2.3.1.180 | - | -
MACPMT: Malonyl CoAacyl carrier protein S malonyltransferase | acyl carrier protein + Malonyl-CoA -> CoA + Malonyl-[acyl-carrier protein] | cytoplasm | - | - | -
ACOAAGPATI17: isoheptadecanoyl-1-acylglycerol-3-phosphate O-acyltransferase | 1-isoheptadecanoyl-sn-glycerol 3-phosphate (15-methyl-hexadecanoyl, iso-C17) + fa11coa, Iso-C17:0 CoA Isoheptadecanoyl-CoA -> CoA + 1,2-diisoheptadecanoyl-sn-glycerol 3-phosphate (15-methyl-hexadecanoyl, iso-C17) | cytoplasm | 2.3.1.51 | WP_003647492.1 or WP_003650929.1 or WP_003650925.1 or HMPREF0890_RS00635 | -
DASYNI17: isoheptadecanoyl-phosphatidate cytidylyltransferase | CTP + H+ + 1,2-diisoheptadecanoyl-sn-glycerol 3-phosphate (15-methyl-hexadecanoyl, iso-C17) -> CDP-1,2-diisoheptadecanoylglycerol (15-methyl-hexadecanoyl, iso-C17) + Diphosphate | cytoplasm | 2.7.7.41 | HMPREF0890_RS00670 or WP_003650342.1 | -
PGSAI17: isoheptadecanoyl-CDPdiacylglycerolsn-glycerol-3-phosphate 3-phosphatidyltransferase | CDP-1,2-diisoheptadecanoylglycerol (15-methyl-hexadecanoyl, iso-C17) + Glycerol 3-phosphate -> CMP + H+ + Phosphatidylglycerophosphate (15-methyl-hexadecanoyl, iso-C17) | cytoplasm | 2.7.8.5 | HMPREF0890_RS07645 or WP_003646983.1 | -
PGPPI17: isoheptadecanoyl-Phosphatidylglycerophosphate phosphohydrolase | H2O + Phosphatidylglycerophosphate (15-methyl-hexadecanoyl, iso-C17) -> Phosphatidylglycerol (15-methyl-hexadecanoyl, iso-C17) + phosphate | cytoplasm | 3.1.3.27 | - | -
CLPNSI17: isoheptadecanoyl-cardiolipin synthase | 2 Phosphatidylglycerol (15-methyl-hexadecanoyl, iso-C17) <-> cardiolipin (15-methyl-hexadecanoyl, iso-C17) + Glycerol | cytoplasm | 2.7.8.- | HMPREF0890_RS00785 or HMPREF0890_RS03600 | -
CLPNS140: myristoyl-cardiolipin synthase | 2 Phosphatidylglycerol (ditetradecanoyl, n-C14:0) <-> cardiolipin (tetratetradecanoyl, n-C14:0) + Glycerol | cytoplasm | 2.7.8.- | HMPREF0890_RS03600 or HMPREF0890_RS00785 | -
CLPNS160: palmitoyl-cardiolipin synthase | 2 Phosphatidylglycerol (dihexadecanoyl, n-C16:0) <-> cardiolipin (tetrahexadecanoyl, n-C16:0) + Glycerol | cytoplasm | 2.7.8.- | HMPREF0890_RS03600 or HMPREF0890_RS00785 | -
CLPNS180: stearoyl-cardiolipin synthase | 2 Phosphatidylglycerol (dioctadecanoyl, n-C18:0) <-> cardiolipin (tetraoctadecanoyl, n-C18:0) + Glycerol | cytoplasm | 2.7.8.- | HMPREF0890_RS03600 or HMPREF0890_RS00785 | -
CLPNSAI15: anteisopentadecanoyl-cardiolipin synthase | 2 Phosphatidylglycerol (12-methyl-tetradecanoyl, anteiso-C15) <-> cardiolipin (12-methyl-tetradecanoyl, anteiso-C15) + Glycerol | cytoplasm | 2.7.8.- | HMPREF0890_RS00785 or HMPREF0890_RS03600 | -
CLPNSAI17: anteisoheptadecanoyl-cardiolipin synthase | 2 Phosphatidylglycerol (14-methyl-hexadecanoyl, anteiso-C17) <-> cardiolipin (14-methyl-hexadecanoyl, anteiso-C17) + Glycerol | cytoplasm | 2.7.8.- | HMPREF0890_RS00785 or HMPREF0890_RS03600 | -
CLPNSI14: isotetradecanoyl-cardiolipin synthase | 2 Phosphatidylglycerol (12-methyltridecanoyl, iso-C14) <-> cardiolipin (12-methyl-tridecanoyl, iso-C14) + Glycerol | cytoplasm | 2.7.8.- | HMPREF0890_RS00785 or HMPREF0890_RS03600 | -
CLPNSI15: isopentadecanoyl-cardiolipin synthase | 2 Phosphatidylglycerol (13-methyltetradecanoyl, iso-C15) <-> cardiolipin (13-methyl-tetradecanoyl, iso-C15) + Glycerol | cytoplasm | 2.7.8.- | HMPREF0890_RS00785 or HMPREF0890_RS03600 | -
CLPNSI16: isohexadecanoyl-cardiolipin synthase | 2 Phosphatidylglycerol (14-methylpentadecanoyl, iso-C16) <-> cardiolipin (14-methyl-pentadecanoyl, iso-C16) + Glycerol | cytoplasm | 2.7.8.- | HMPREF0890_RS03600 or HMPREF0890_RS00785 | -
PSSAI17: isoheptadecanoyl-CDPdiacylglycerol-serine O-phosphatidyltransferase | CDP-1,2-diisoheptadecanoylglycerol (15-methyl-hexadecanoyl, iso-C17) + L-serine -> CMP + H+ + Phosphatidylserine (15-methyl-hexadecanoyl, iso-C17) | cytoplasm | 2.7.8.8 | - | -
PSDI17: isoheptadecanoyl-phosphatidylserine decarboxylase | H+ + Phosphatidylserine (15-methyl-hexadecanoyl, iso-C17) -> CO2 + Phosphatidylethanolamine (15-methyl-hexadecanoyl, iso-C17) | cytoplasm | 4.1.1.65 | - | -
G3PATI17: isoheptadecanoyl-glycerol-3-phosphate O-acyltransferase | Glycerol 3-phosphate + fa11coa, Iso-C17:0 CoA Isoheptadecanoyl-CoA -> 1-isoheptadecanoyl-sn-glycerol 3-phosphate (15-methyl-hexadecanoyl, iso-C17) + CoA | cytoplasm | 2.3.1.15 | HMPREF0890_RS00500 and HMPREF0890_RS08675 | -
ACOAAGPATAI17: anteisoheptadecanoyl-1-acylglycerol-3-phosphate O-acyltransferase | 1-anteisoheptadecanoyl-sn-glycerol 3-phosphate (14-methyl-hexadecanoyl, anteiso-C17) + fa12coa,Anteiso-C17:0 CoA Anteisoheptadecanoyl-CoA -> CoA + 1,2-dianteisoheptadecanoyl-sn-glycerol 3-phosphate (14-methyl-hexadecanoyl, anteiso-C17) | cytoplasm | 2.3.1.51 | HMPREF0890_RS00635 or WP_003650925.1 or WP_003650929.1 or WP_003647492.1 | -
DASYNAI17: anteisoheptadecanoyl-phosphatidate cytidylyltransferase | CTP + H+ + 1,2-dianteisoheptadecanoyl-sn-glycerol 3-phosphate (14-methyl-hexadecanoyl, anteiso-C17) -> CDP-1,2-dianteisoheptadecanoylglycerol (14-methyl-hexadecanoyl, anteiso-C17) + Diphosphate | cytoplasm | 2.7.7.41 | HMPREF0890_RS00670 or WP_003650342.1 | -
PGSAAI17: anteisoheptadecanoyl-CDPdiacylglycerolsn-glycerol-3-phosphate 3-phosphatidyltransferase | CDP-1,2-dianteisoheptadecanoylglycerol (14-methyl-hexadecanoyl, anteiso-C17) + Glycerol 3-phosphate -> CMP + H+ + Phosphatidylglycerophosphate (14-methyl-hexadecanoyl, anteiso-C17) | cytoplasm | 2.7.8.5 | HMPREF0890_RS07645 or WP_003646983.1 | -
PGPPAI17: anteisoheptadecanoyl-Phosphatidylglycerophosphate phosphohydrolase | H2O + Phosphatidylglycerophosphate (14-methyl-hexadecanoyl, anteiso-C17) -> Phosphatidylglycerol (14-methyl-hexadecanoyl, anteiso-C17) + phosphate | cytoplasm | 3.1.3.27 | - | -
PSSAAI17: anteisoheptadecanoyl-CDPdiacylglycerol-serine O-phosphatidyltransferase | CDP-1,2-dianteisoheptadecanoylglycerol (14-methyl-hexadecanoyl, anteiso-C17) + L-serine -> CMP + H+ + Phosphatidylserine (14-methyl-hexadecanoyl, anteiso-C17) | cytoplasm | 2.7.8.8 | - | -
PSDAI17: anteisoheptadecanoyl-phosphatidylserine decarboxylase | H+ + Phosphatidylserine (14-methyl-hexadecanoyl, anteiso-C17) -> CO2 + Phosphatidylethanolamine (14-methyl-hexadecanoyl, anteiso-C17) | cytoplasm | 4.1.1.65 | - | -
G3PATAI17: anteisoheptadecanoyl-glycerol-3-phosphate O-acyltransferase | fa12coa,Anteiso-C17:0 CoA Anteisoheptadecanoyl-CoA + Glycerol 3-phosphate -> 1-anteisoheptadecanoyl-sn-glycerol 3-phosphate (14-methyl-hexadecanoyl, anteiso-C17) + CoA | cytoplasm | 2.3.1.15 | HMPREF0890_RS08675 and HMPREF0890_RS00500 | -
APAT: apolipoprotein N acyl transferase | Acetyl-CoA + H2O + 2,3,4,5-Tetrahydrodipicolinate <-> N Acetyl L 2 amino 6 oxopimelate + CoA | cytoplasm | 2.3.1.- | 630527.3.884.peg | -
CTPF6PT: CTP:D-fructose-6-phosphate 1-phosphotransferase | CTP + D-Fructose 6-phosphate <-> CDP + D-Fructose 1,6-bisphosphate + H+ | cytoplasm | - | HMPREF0890_RS01360 or HMPREF0890_RS01365 | -
DAGK120: diacylglycerol kinase (n-C12:0) | 1,2-Diacyl-sn-glycerol (didodecanoyl, n-C12:0) + ATP -> ADP + H+ + 1,2-didodecanoyl-sn-glycerol 3-phosphate | cytoplasm | 2.7.1.107 | WP_003650376.1 or WP_003646854.1 | -
DASYN120: CDP-diacylglycerol synthetase (n-C12:0) | CTP + H+ + 1,2-didodecanoyl-sn-glycerol 3-phosphate -> CDP-1,2-didodecanoylglycerol + Diphosphate | cytoplasm | 2.7.7.41 | WP_003650342.1 or HMPREF0890_RS00670 | -
PGSA120: Phosphatidylglycerol synthase (n-C12:0) | CDP-1,2-didodecanoylglycerol + Glycerol 3-phosphate -> CMP + H+ + Phosphatidylglycerophosphate (didodecanoyl, n-C12:0) | cytoplasm | 2.7.8.5 | WP_003646983.1 or HMPREF0890_RS07645 | -
DAGK140: diacylglycerol kinase (n-C14:0) | 1,2-Diacyl-sn-glycerol (ditetradecanoyl, n-C14:0) + ATP -> ADP + H+ + 1,2-ditetradecanoyl-sn-glycerol 3-phosphate | cytoplasm | 2.7.1.107 | WP_003650376.1 or WP_003646854.1 | -
DASYN140: CDP-diacylglycerol synthetase (n-C14:0) | CTP + H+ + 1,2-ditetradecanoyl-sn-glycerol 3-phosphate -> CDP-1,2-ditetradecanoylglycerol + Diphosphate | cytoplasm | 2.7.7.41 | HMPREF0890_RS00670 or WP_003650342.1 | -
PGSA140: Phosphatidylglycerol synthase (n-C14:0) | CDP-1,2-ditetradecanoylglycerol + Glycerol 3-phosphate -> CMP + H+ + Phosphatidylglycerophosphate (ditetradecanoyl, n-C14:0) | cytoplasm | 2.7.8.5 | WP_003646983.1 or HMPREF0890_RS07645 | -
DAGK141: diacylglycerol kinase (n-C14:1) | 1,2-Diacyl-sn-glycerol (ditetradec-7-enoyl, n-C14:1) + ATP -> ADP + H+ + 1,2-ditetradec-7-enoyl-sn-glycerol 3-phosphate | cytoplasm | 2.7.1.107 | WP_003650376.1 or WP_003646854.1 | -
DASYN141: CDP-diacylglycerol synthetase (n-C14:1) | CTP + H+ + 1,2-ditetradec-7-enoyl-sn-glycerol 3-phosphate -> CDP-1,2-ditetradec-7-enoylglycerol + Diphosphate | cytoplasm | 2.7.7.41 | WP_003650342.1 or HMPREF0890_RS00670 | -
PGSA141: Phosphatidylglycerol synthase (n-C14:1) | CDP-1,2-ditetradec-7-enoylglycerol + Glycerol 3-phosphate -> CMP + H+ + Phosphatidylglycerophosphate (ditetradec-7-enoyl, n-C14:1) | cytoplasm | 2.7.8.5 | HMPREF0890_RS07645 or WP_003646983.1 | -
DAGK160: diacylglycerol kinase (n-C16:0) | 1,2-Diacyl-sn-glycerol (dihexadecanoyl, n-C16:0) + ATP -> ADP + H+ + 1,2-dihexadecanoyl-sn-glycerol 3-phosphate | cytoplasm | 2.7.1.107 | WP_003646854.1 or WP_003650376.1 | -
DASYN160: CDP-diacylglycerol synthetase (n-C16:0) | CTP + H+ + 1,2-dihexadecanoyl-sn-glycerol 3-phosphate -> CDP-1,2-dihexadecanoylglycerol + Diphosphate | cytoplasm | 2.7.7.41 | HMPREF0890_RS00670 or WP_003650342.1 | -
PGSA160: Phosphatidylglycerol synthase (n-C16:0) | CDP-1,2-dihexadecanoylglycerol + Glycerol 3-phosphate -> CMP + H+ + Phosphatidylglycerophosphate (dihexadecanoyl, n-C16:0) | cytoplasm | 2.7.8.5 | HMPREF0890_RS07645 or WP_003646983.1 | -
DAGK161: diacylglycerol kinase (n-C16:1) | 1,2-Diacyl-sn-glycerol (dihexadec-9-enoyl, n-C16:1) + ATP -> ADP + H+ + 1,2-dihexadec-9-enoyl-sn-glycerol 3-phosphate | cytoplasm | 2.7.1.107 | WP_003646854.1 or WP_003650376.1 | -
DASYN161: CDP-diacylglycerol synthetase (n-C16:1) | CTP + H+ + 1,2-dihexadec-9-enoyl-sn-glycerol 3-phosphate -> CDP-1,2-dihexadec-9-enoylglycerol + Diphosphate | cytoplasm | 2.7.7.41 | WP_003650342.1 or HMPREF0890_RS00670 | -
PGSA161: Phosphatidylglycerol synthase (n-C16:1) | CDP-1,2-dihexadec-9-enoylglycerol + Glycerol 3-phosphate -> CMP + H+ + Phosphatidylglycerophosphate (dihexadec-9-enoyl, n-C16:1) | cytoplasm | 2.7.8.5 | WP_003646983.1 or HMPREF0890_RS07645 | -
DAGK180: diacylglycerol kinase (n-C18:0) | 1,2-Diacyl-sn-glycerol (dioctadecanoyl, n-C18:0) + ATP -> ADP + H+ + 1,2-dioctadecanoyl-sn-glycerol 3-phosphate | cytoplasm | 2.7.1.107 | WP_003650376.1 or WP_003646854.1 | -
DASYN180: CDP-diacylglycerol synthetase (n-C18:0) | CTP + H+ + 1,2-dioctadecanoyl-sn-glycerol 3-phosphate -> CDP-1,2-dioctadecanoylglycerol + Diphosphate | cytoplasm | 2.7.7.41 | WP_003650342.1 or HMPREF0890_RS00670 | -
PGSA180: Phosphatidylglycerol synthase (n-C18:0) | CDP-1,2-dioctadecanoylglycerol + Glycerol 3-phosphate -> CMP + H+ + Phosphatidylglycerophosphate (dioctadecanoyl, n-C18:0) | cytoplasm | 2.7.8.5 | WP_003646983.1 or HMPREF0890_RS07645 | -
PGPP180: phosphatidylglycerol phosphate phosphatase (n-C18:0) | H2O + Phosphatidylglycerophosphate (dioctadecanoyl, n-C18:0) -> Phosphatidylglycerol (dioctadecanoyl, n-C18:0) + phosphate | cytoplasm | 3.1.3.27 | - | -
PSSA180: Phosphatidylserine syntase (n-C18:0) | CDP-1,2-dioctadecanoylglycerol + L-serine -> CMP + H+ + phosphatidylserine (dioctadecanoyl, n-C18:0) | cytoplasm | 2.7.8.8 | - | -
PSD180: Phosphatidylserine decarboxylase (n-C18:0) | H+ + phosphatidylserine (dioctadecanoyl, n-C18:0) -> CO2 + phosphatidylethanolamine (dioctadecanoyl, n-C18:0) | cytoplasm | 4.1.1.65 | - | -
DAGK181: diacylglycerol kinase (n-C18:1) | 1,2-Diacyl-sn-glycerol (dioctadec-11-enoyl, n-C18:1) + ATP -> ADP + H+ + 1,2-dioctadec-11-enoyl-sn-glycerol 3-phosphate | cytoplasm | 2.7.1.107 | WP_003646854.1 or WP_003650376.1 | -
DASYN181: CDP-diacylglycerol synthetase (n-C18:1) | CTP + H+ + 1,2-dioctadec-11-enoyl-sn-glycerol 3-phosphate -> CDP-1,2-dioctadec-11-enoylglycerol + Diphosphate | cytoplasm | 2.7.7.41 | WP_003650342.1 or HMPREF0890_RS00670 | -
PGSA181: Phosphatidylglycerol synthase (n-C18:1) | CDP-1,2-dioctadec-11-enoylglycerol + Glycerol 3-phosphate -> CMP + H+ + Phosphatidylglycerophosphate (dioctadec-11-enoyl, n-C18:1) | cytoplasm | 2.7.8.5 | WP_003646983.1 or HMPREF0890_RS07645 | -
EPCTX: Ethanolamine-Phosphate Cytidylyltransferase | (2-Aminoethyl)phosphonate + CTP + H+ -> CMP-2-aminoethylphosphonate + Diphosphate | cytoplasm | 2.7.7.14 | HMPREF0890_RS06260 | -
GCPGPH: Glycerol 1,2-cyclic phosphate 2-glycerophosphohydrolase | Glycerol 1,2-cyclic phosphate + H2O <-> DL-Glyceryl 1-phosphate | cytoplasm | - | WP_003652169.1 | -
GPDDA1: Glycerophosphodiester Phosphodiesterase (Glycerophosphocholine) | sn-Glycero-3-phosphocholine + H2O -> Choline + Glycerol 3-phosphate + H+ | cytoplasm | 3.1.4.2, 3.1.4.46 | HMPREF0890_RS06610 or WP_003652308.1 or HMPREF0890_RS06080 or HMPREF0890_RS07610 or WP_003652169.1 | -
CHOLDH: Choline dehydrogenase (NADP) | Choline + NADP+ <-> betaine aldehyde + H+ + NADPH | cytoplasm | - | HMPREF0890_RS02580 | -
CHOLK: Choline Kinase | ATP + Choline -> ADP + choline phosphate(1-) + H+ | cytoplasm | 2.7.1.32 | WP_003647271.1 or HMPREF0890_RS08505 | -
G3PAT120: glycerol-3-phosphate acyltransferase (C12:0) | Dodecanoyl-ACP (n-C12:0ACP) + Glycerol 3-phosphate -> 1-acyl-sn-glycerol 3-phosphate(2-) + acyl carrier protein | cytoplasm | 2.3.1.15 | HMPREF0890_RS08675 and HMPREF0890_RS00500 | -
AGPAT120: 1-tetradecanoyl-sn-glycerol 3-phosphate O-acyltransferase (n-C12:0) | 1-acyl-sn-glycerol 3-phosphate(2-) + Dodecanoyl-ACP (n-C12:0ACP) -> acyl carrier protein + 1,2-didodecanoyl-sn-glycerol 3-phosphate | cytoplasm | 2.3.1.51 | WP_003647492.1 or WP_003650929.1 or WP_003650925.1 or HMPREF0890_RS00635 | -
LPLIPAL1A120: Lysophospholipase L1 (2-acylglycerophosphotidate, n-C12:0) | 1-acyl-sn-glycerol 3-phosphate(2-) + H2O -> laurate + Glycerol 3-phosphate + H+ | cytoplasm | 3.1.1.5 | WP_003647176.1 | -
G3PAT140: glycerol-3-phosphate acyltransferase (C14:0) | Glycerol 3-phosphate + Myristoyl-ACP (n-C14:0ACP) -> 1-tetradecanoyl-sn-glycerol 3-phosphate + acyl carrier protein | cytoplasm | 2.3.1.15 | HMPREF0890_RS08675 and HMPREF0890_RS00500 | -
ACOAAGPAT140: myristoyl-1-acylglycerol-3-phosphate O-acyltransferase | 1-tetradecanoyl-sn-glycerol 3-phosphate + Tetradecanoyl-CoA (n-C14:0CoA) -> CoA + 1,2-ditetradecanoyl-sn-glycerol 3-phosphate | cytoplasm | 2.3.1.51 | WP_003650929.1 or HMPREF0890_RS00635 or WP_003650925.1 or WP_003647492.1 | -
AGPAT140: 1-tetradecanoyl-sn-glycerol 3-phosphate O-acyltransferase (n-C14:0) | 1-tetradecanoyl-sn-glycerol 3-phosphate + Myristoyl-ACP (n-C14:0ACP) -> acyl carrier protein + 1,2-ditetradecanoyl-sn-glycerol 3-phosphate | cytoplasm | 2.3.1.51 | WP_003647492.1 or HMPREF0890_RS00635 or WP_003650925.1 or WP_003650929.1 | -
LPLIPAL1A140: Lysophospholipase L1 (2-acylglycerophosphotidate, n-C14:0) | 1-tetradecanoyl-sn-glycerol 3-phosphate + H2O -> Glycerol 3-phosphate + H+ + tetradecanoate (n-C14:0) | cytoplasm | 3.1.1.5 | WP_003647176.1 | -
G3PAT141: glycerol-3-phosphate acyltransferase (C14:1) | Glycerol 3-phosphate + cis-tetradec-7-enoyl-[acyl-carrier protein] (n-C14:1) -> 1-tetradec-7-enoyl-sn-glycerol 3-phosphate + acyl carrier protein | cytoplasm | 2.3.1.15 | HMPREF0890_RS08675 and HMPREF0890_RS00500 | -
AGPAT141: 1-tetradec-7-enoyl-sn-glycerol 3-phosphate O-acyltransferase (n-C14:1) | 1-tetradec-7-enoyl-sn-glycerol 3-phosphate + cis-tetradec-7-enoyl-[acyl-carrier protein] (n-C14:1) -> acyl carrier protein + 1,2-ditetradec-7-enoyl-sn-glycerol 3-phosphate | cytoplasm | 2.3.1.51 | WP_003650925.1 or HMPREF0890_RS00635 or WP_003650929.1 or WP_003647492.1 | -
LPLIPAL1A141: Lysophospholipase L1 (2-acylglycerophosphotidate, n-C14:1) | 1-tetradec-7-enoyl-sn-glycerol 3-phosphate + H2O -> Glycerol 3-phosphate + H+ + tetradecenoate (n-C14:1) | cytoplasm | 3.1.1.5 | WP_003647176.1 | -
G3PAT160: glycerol-3-phosphate acyltransferase (C16:0) | Glycerol 3-phosphate + Palmitoyl-ACP (n-C16:0ACP) -> 1-hexadecanoyl-sn-glycerol 3-phosphate + acyl carrier protein | cytoplasm | 2.3.1.15 | HMPREF0890_RS08675 and HMPREF0890_RS00500 | -
ACOAAGPAT160: palmitoyl-1-acylglycerol-3-phosphate O-acyltransferase | 1-hexadecanoyl-sn-glycerol 3-phosphate + Palmitoyl-CoA (n-C16:0CoA) -> CoA + 1,2-dihexadecanoyl-sn-glycerol 3-phosphate | cytoplasm | 2.3.1.51 | WP_003647492.1 or WP_003650929.1 or WP_003650925.1 or HMPREF0890_RS00635 | -
AGPAT160: 1-hexadecanoyl-sn-glycerol 3-phosphate O-acyltransferase (n-C16:0) | 1-hexadecanoyl-sn-glycerol 3-phosphate + Palmitoyl-ACP (n-C16:0ACP) -> acyl carrier protein + 1,2-dihexadecanoyl-sn-glycerol 3-phosphate | cytoplasm | 2.3.1.51 | WP_003650925.1 or HMPREF0890_RS00635 or WP_003650929.1 or WP_003647492.1 | -
LPLIPAL1A160: Lysophospholipase L1 (2-acylglycerophosphotidate, n-C16:0) | 1-hexadecanoyl-sn-glycerol 3-phosphate + H2O -> Glycerol 3-phosphate + H+ + Hexadecanoate (n-C16:0) | cytoplasm | 3.1.1.5 | WP_003647176.1 | -
G3PAT161: glycerol-3-phosphate acyltransferase (C16:1) | Glycerol 3-phosphate + cis-hexadec-9-enoyl-[acyl-carrier protein] (n-C16:1) -> 1-hexadec-9-enoyl-sn-glycerol 3-phosphate + acyl carrier protein | cytoplasm | 2.3.1.15 | HMPREF0890_RS08675 and HMPREF0890_RS00500 | -
AGPAT161: 1-hexadec-7-enoyl-sn-glycerol 3-phosphate O-acyltransferase (n-C16:1) | 1-hexadec-9-enoyl-sn-glycerol 3-phosphate + cis-hexadec-9-enoyl-[acyl-carrier protein] (n-C16:1) -> acyl carrier protein + 1,2-dihexadec-9-enoyl-sn-glycerol 3-phosphate | cytoplasm | 2.3.1.51 | WP_003650929.1 or WP_003650925.1 or HMPREF0890_RS00635 or WP_003647492.1 | -
LPLIPAL1A161: Lysophospholipase L1 (2-acylglycerophosphotidate, n-C16:1) | 1-hexadec-9-enoyl-sn-glycerol 3-phosphate + H2O -> Glycerol 3-phosphate + H+ + Hexadecenoate (n-C16:1) | cytoplasm | 3.1.1.5 | WP_003647176.1 | -
G3PAT180: glycerol-3-phosphate acyltransferase (C18:0) | Glycerol 3-phosphate + Octadecanoyl-ACP (n-C18:0ACP) -> 1-octadecanoyl-sn-glycerol 3-phosphate + acyl carrier protein | cytoplasm | 2.3.1.15 | HMPREF0890_RS08675 and HMPREF0890_RS00500 | -
ACOAAGPAT180: stearoyl-1-acylglycerol-3-phosphate O-acyltransferase | 1-octadecanoyl-sn-glycerol 3-phosphate + Stearoyl-CoA (n-C18:0CoA) -> CoA + 1,2-dioctadecanoyl-sn-glycerol 3-phosphate | cytoplasm | 2.3.1.51 | WP_003650929.1 or WP_003650925.1 or HMPREF0890_RS00635 or WP_003647492.1 | -